Path2Models BMID000000141100: Reactions with no subsystem (part 5 of 6)
Organism: Dickeya dadantii (strain Ech703)
873 reactions and 664 genes.

- 2 H(+) + a citrate lyase apo-[acyl-carrier protein] + 2'-(5''-triphosphoribosyl)-3'-dephospho-CoA ⇌ diphosphate(3-) + a citrate lyase holo-[acyl-carrier protein] in the intracellular. MNXR61616_i (EC 2.7.7.61), encoded by MetaCyc_GHJU_2258_MONOMER.
- 2'-deoxyribonucleoside triphosphate + DNA ⇌ diphosphate(3-) + DNA in the intracellular. Deoxynucleoside triphosphate:DNA deoxynucleotidyltransferase (EC 2.7.7.31, 2.7.7.49, 2.7.7.7), encoded by MetaCyc_GHJU_2167_MONOMER or MetaCyc_GHJU_3024_MONOMER or MetaCyc_GHJU_2_MONOMER or MetaCyc_GHJU_622_MONOMER or MetaCyc_GHJU_945_MONOMER or MetaCyc_GHJU_1043_MONOMER or MetaCyc_GHJU_1120_MONOMER or MetaCyc_GHJU_1631_MONOMER or MetaCyc_GHJU_2892_MONOMER or MetaCyc_GHJU_3632_MONOMER or MetaCyc_GHJU_4062_MONOMER or MetaCyc_GHJU_2414_MONOMER or MetaCyc_GHJU_3490_MONOMER or MetaCyc_GHJU_735_MONOMER.
- H2O + DNA ⇌ DNA + a nucleoside monophosphate in the intracellular. MNXR61634_i (EC 3.1.11.1), encoded by MetaCyc_GHJU_2253_MONOMER.
- a tRNA precursor with a 5' extension and a short 3' extension ⇌ a tRNA precursor with a 5' extension + a nucleoside monophosphate in the intracellular. MNXR38001_i (EC 3.1.13.5), encoded by MetaCyc_GHJU_2050_MONOMER.
- ribonucleoside diphosphate + a tRNA precursor with a 5' extension ⇌ a tRNA precursor with a 5' extension and a short 3' extension + phosphate in the intracellular. MNXR37999_i (EC 2.7.7.56), encoded by MetaCyc_GHJU_153_MONOMER.
- a tRNA precursor with a 5' extension and a short 3' extension ⇌ a single-stranded RNA + a tRNA precursor with a short 3' extension in the intracellular. MNXR19665_i (EC 3.1.26.5), encoded by MetaCyc_GHJU_1727_MONOMER or MetaCyc_GHJU_3748_MONOMER or MetaCyc_GHJU_3980_MONOMER or MetaCyc_GHJU_4136_MONOMER.
- a tRNA precursor with a 5' extension ⇌ a single-stranded RNA + an uncharged tRNA in the intracellular. MNXR24308_i (EC 3.1.26.5), encoded by MetaCyc_GHJU_1727_MONOMER or MetaCyc_GHJU_3748_MONOMER or MetaCyc_GHJU_3980_MONOMER or MetaCyc_GHJU_4136_MONOMER.
- RNase E degradation substrate mRNA ⇌ a single-stranded RNA in the intracellular. MNXR19661_i (EC 3.1.26.12), encoded by MetaCyc_GHJU_1727_MONOMER or MetaCyc_GHJU_3748_MONOMER or MetaCyc_GHJU_3980_MONOMER.
- RNase E mRNA processing substrate ⇌ RNase E processing product mRNA + a single-stranded RNA in the intracellular. MNXR24321_i (EC 3.1.26.12), encoded by MetaCyc_GHJU_1727_MONOMER or MetaCyc_GHJU_3748_MONOMER or MetaCyc_GHJU_3980_MONOMER.
- 5S rRNA + 2 a single-stranded RNA ⇌ 9S rRNA in the intracellular. MNXR24322_i (EC 3.1.26.12), encoded by MetaCyc_GHJU_1727_MONOMER or MetaCyc_GHJU_3748_MONOMER or MetaCyc_GHJU_3980_MONOMER.
- RNase G degradation substrate mRNA ⇌ 2 a single-stranded RNA in the intracellular. MNXR24323_i (EC 3.1.26.12), encoded by MetaCyc_GHJU_1727_MONOMER or MetaCyc_GHJU_3748_MONOMER or MetaCyc_GHJU_3980_MONOMER.
- RNase III mRNA processing substrate ⇌ RNase III processing product mRNA + 2 a single-stranded RNA in the intracellular. MNXR19663_i (EC 3.1.26.3), encoded by MetaCyc_GHJU_1727_MONOMER or MetaCyc_GHJU_3748_MONOMER or MetaCyc_GHJU_3980_MONOMER or MetaCyc_GHJU_2832_MONOMER.
- ribonucleoside diphosphate + an uncharged tRNA ⇌ a tRNA precursor with a short 3' extension + phosphate in the intracellular. MNXR38000_i (EC 2.7.7.56), encoded by MetaCyc_GHJU_153_MONOMER.
- a tRNA precursor with a short 3' extension ⇌ an uncharged tRNA + a nucleoside monophosphate in the intracellular. MNXR38002_i (EC 3.1.13.5), encoded by MetaCyc_GHJU_2050_MONOMER.
- a nucleoside monophosphate + polynucleotide ⇌ a tRNA precursor in the intracellular. MNXR61640_i (EC 3.1.13.5), encoded by MetaCyc_GHJU_2050_MONOMER.
- H2O + ribonucleoside triphosphate ⇌ H(+) + diphosphate(3-) + a nucleoside monophosphate in the intracellular. MNXR36946_i (EC 3.6.1.19), encoded by MetaCyc_GHJU_672_MONOMER or MetaCyc_GHJU_863_MONOMER.
- a tRNA precursor with a 5' extension and a long 3' trailer ⇌ a tRNA precursor with a 5' extension + a nucleoside monophosphate in the intracellular. MNXR37944_i (EC 3.1.13.1), encoded by MetaCyc_GHJU_801_MONOMER or MetaCyc_GHJU_1750_MONOMER.
- a tRNA precursor with a 5' extension and a long 3' trailer ⇌ a tRNA precursor with a 5' extension and a short 3' extension + a nucleoside monophosphate in the intracellular. MNXR37998_i (EC 3.1.13.1), encoded by MetaCyc_GHJU_1727_MONOMER or MetaCyc_GHJU_3748_MONOMER or MetaCyc_GHJU_3980_MONOMER or MetaCyc_GHJU_801_MONOMER or MetaCyc_GHJU_1750_MONOMER.
- a polycistronic tRNA precursor ⇌ a tRNA precursor with a 5' extension and a short 3' extension + a polycistronic tRNA precursor in the intracellular. MNXR24313_i (EC 3.1.26.12), encoded by MetaCyc_GHJU_1727_MONOMER or MetaCyc_GHJU_3748_MONOMER or MetaCyc_GHJU_3980_MONOMER.
- a polycistronic tRNA precursor ⇌ a polycistronic tRNA precursor + a tRNA precursor with a 5' extension and a long 3' trailer in the intracellular. MNXR24306_i (EC 3.1.26.12), encoded by MetaCyc_GHJU_1727_MONOMER or MetaCyc_GHJU_3748_MONOMER or MetaCyc_GHJU_3980_MONOMER.
- a nucleoside monophosphate ⇌ mutated tRNA in the intracellular. MNXR38004_i (EC 3.1.13.1), encoded by MetaCyc_GHJU_801_MONOMER or MetaCyc_GHJU_1750_MONOMER.
- a nucleoside monophosphate ⇌ RNase II degradation substrate mRNA in the intracellular. MNXR36848_i (EC 3.1.13.1), encoded by MetaCyc_GHJU_1727_MONOMER or MetaCyc_GHJU_3748_MONOMER or MetaCyc_GHJU_3980_MONOMER or MetaCyc_GHJU_801_MONOMER or MetaCyc_GHJU_1750_MONOMER.
- DNA ⇌ DNA + a nucleoside monophosphate in the intracellular. MNXR36846_i (EC 3.1.11.2), encoded by MetaCyc_GHJU_2005_MONOMER.
- H2O + a RNA-DNA hybrid ⇌ DNA + a nucleoside monophosphate in the intracellular. MNXR61655_i (EC 3.1.26.4), encoded by MetaCyc_GHJU_2893_MONOMER or MetaCyc_GHJU_3025_MONOMER.
- H2O + single-stranded DNA ⇌ a single-stranded oligodeoxyribonucleotide + a nucleoside monophosphate in the intracellular. MNXR61637_i (EC 3.1.11.6), encoded by MetaCyc_GHJU_2951_MONOMER or MetaCyc_GHJU_2777_MONOMER.
- H2O + a nucleoside monophosphate ⇌ ribonucleoside + phosphate in the intracellular. 5'-ribonucleotide phosphohydrolase (EC 3.1.3.31, 3.1.3.5), encoded by MetaCyc_GHJU_1051_MONOMER or MetaCyc_GHJU_1536_MONOMER.
- H2O + nucleoside 3'-phosphate ⇌ ribonucleoside + phosphate in the intracellular. 3'-Ribonucleotide phosphohydrolase (EC 3.1.3.31, 3.1.3.6), encoded by MetaCyc_GHJU_829_MONOMER.
- DNA + 2,6-diamino-5-formamido-4-hydroxypyrimidine ⇌ a DNA containing ring-opened 7-methylguanine + H2O in the intracellular. MNXR36914_i (EC 3.2.2.23), encoded by MetaCyc_GHJU_162_MONOMER.
- H2O + DNA ⇌ a 5'-phospho terminated DNA + a 3'-hydroxy terminated DNA in the intracellular. MNXR61647_i (EC 3.1.21.7), encoded by MetaCyc_GHJU_3791_MONOMER.
- DNA + an alkylated nucleobase ⇌ an alkylated DNA + H2O in the intracellular. MNXR61738_i (EC 3.2.2.21), encoded by MetaCyc_GHJU_3245_MONOMER.
- H2O + DNA ⇌ a double stranded DNA with 5'-terminal phosphate in the intracellular. MNXR61646_i (EC 3.1.21.4, 3.1.21.5), encoded by MetaCyc_GHJU_3108_MONOMER.
- H(+) + diphosphate(3-) + GTP ⇌ H(+) + guanosine 3'-diphosphate 5'-triphosphate + H2O in the intracellular. MNXR63945_i (EC 3.1.7.2), encoded by MetaCyc_GHJU_4045_MONOMER.
- diphosphate(3-) + AMP + a (R)-2-hydroxy straight chain 2,3,4-saturated fatty acyl CoA ⇌ CoA + ATP + a (R)-2-hydroxy straight chain 2,3,4-saturated fatty acid in the intracellular. MNXR64146_i (EC 6.2.1.-), no gene assigned.
- H(+) + MoO2-molybdopterin cofactor + GTP ⇌ diphosphate(3-) + Mo(VI)-molybdopterin guanine dinucleotide in the intracellular. MNXR63860_i (EC 2.7.7.77), encoded by MetaCyc_GHJU_4067_MONOMER.
- diphosphate(3-) + (Z)-15-tetracosenoyl-CoA + AMP ⇌ CoA + ATP + nervonate in the intracellular. MNXR55353_i (EC 6.2.1.3), encoded by MetaCyc_GHJU_4038_MONOMER.
- pristanate + CoA + ATP ⇌ pristanoyl-CoA + diphosphate(3-) + AMP in the intracellular. RXN66-484, encoded by MetaCyc_GHJU_4038_MONOMER.
- phytenate: C20H37O2 + ATP + CoA ⇌ phytenoyl-CoA: C41H68N7O17P3S + AMP + diphosphate(3-) in the intracellular. RXN66-480, encoded by MetaCyc_GHJU_4038_MONOMER.
- diphosphate(3-) + AMP + octanoyl-CoA(4-) ⇌ CoA + ATP + octanoate in the intracellular. MNXR2041_i (EC 6.2.1.2, 6.2.1.3), encoded by MetaCyc_GHJU_4038_MONOMER.
- caprate + CoA + ATP ⇌ diphosphate(3-) + AMP + decanoyl-CoA in the intracellular. MNXR1994_i (EC 6.2.1.3), encoded by MetaCyc_GHJU_4038_MONOMER.
- an oxidized electron-transfer flavoprotein + decanoyl-CoA ⇌ a reduced electron-transfer flavoprotein + trans-dec-2-enoyl-CoA in the intracellular. MNXR63112_i (EC 1.3.8.7), encoded by MetaCyc_GHJU_941_MONOMER or MetaCyc_GHJU_1419_MONOMER or MetaCyc_GHJU_1434_MONOMER.
- crotonoyl-CoA(4-) + a reduced electron-transfer flavoprotein ⇌ an oxidized electron-transfer flavoprotein + butanoyl-CoA in the intracellular. MNXR20180_i (EC 1.3.8.1), no gene assigned.
- an oxidized electron-transfer flavoprotein + 2-methylbutanoyl-CoA ⇌ a reduced electron-transfer flavoprotein + 2-methylbut-2-enoyl-CoA in the intracellular. MNXR36760_i (EC 1.3.8.5), no gene assigned.
- an oxidized electron-transfer flavoprotein + a medium-chain 2,3,4-saturated fatty acyl CoA ⇌ a reduced electron-transfer flavoprotein + a medium-chain trans-2,3-dehydroacyl-CoA in the intracellular. MNXR62459_i (EC 1.3.8.7), encoded by MetaCyc_GHJU_941_MONOMER or MetaCyc_GHJU_1419_MONOMER or MetaCyc_GHJU_1434_MONOMER.
- an oxidized electron-transfer flavoprotein + a 2,3,4-saturated fatty acyl CoA ⇌ a reduced electron-transfer flavoprotein + a trans-2-enoyl-CoA in the intracellular. MNXR61857_i (EC 1.3.8.-), encoded by MetaCyc_GHJU_941_MONOMER or MetaCyc_GHJU_1419_MONOMER or MetaCyc_GHJU_1434_MONOMER.
- a cis-3-enoyl-CoA ⇌ a trans-2-enoyl-CoA in the intracellular. MNXR20332_i (EC 5.3.3.8), encoded by MetaCyc_GHJU_3834_MONOMER.
- H2O + a trans-2-enoyl-CoA ⇌ a (3R)-3-hydroxyacyl-CoA in the intracellular. MNXR22911_i (EC 4.2.1.119), encoded by MetaCyc_GHJU_1401_MONOMER.
- a cis-2-enoyl-CoA + H2O ⇌ a (3R)-3-hydroxyacyl-CoA in the intracellular. MNXR22956_i (EC 4.2.1.17), encoded by MetaCyc_GHJU_1401_MONOMER.
- diphosphate(3-) + AMP + MONOMER0-4166 + phosphate ⇌ carbamoyl phosphate(2-) + EG10487-MONOMER + ATP in the intracellular. MNXR24304_i (EC 2.1.3.-), encoded by MetaCyc_GHJU_2568_MONOMER.
- diphosphate(3-) + AMP + oleoyl-CoA(4-) ⇌ CoA + ATP + oleate in the intracellular. MNXR2010_i (EC 6.2.1.3), encoded by MetaCyc_GHJU_4038_MONOMER.
- H2O + an all-trans-retinyl ester ⇌ oleate + all-trans-retinol in the intracellular. MNXR22237_i (EC 3.1.1.1), encoded by MetaCyc_GHJU_321_MONOMER.
- diphosphate(3-) + AMP + acyl-CoA ⇌ CoA + ATP + oleate in the intracellular. MNXR22988_i (EC 6.2.1.3), encoded by MetaCyc_GHJU_4038_MONOMER.
- diphosphate(3-) + AMP + eicosapentaenoyl-CoA ⇌ CoA + all-cis-5,8,11,14,17-icosapentaenoate + ATP in the intracellular. MNXR62726_i (EC 6.2.1.3), encoded by MetaCyc_GHJU_4038_MONOMER.
- 2 H(+) + 3-oxocholest-4-en-26-oate + CoA + ATP ⇌ diphosphate(3-) + AMP + 3-oxocholest-4-en-26-oyl-CoA in the intracellular. MNXR62670_i (EC 6.2.1.3), encoded by MetaCyc_GHJU_4038_MONOMER.
- diphosphate(3-) + AMP + α-linolenoyl-CoA ⇌ CoA + ATP + alpha-linolenate in the intracellular. MNXR55347_i (EC 6.2.1.3), encoded by MetaCyc_GHJU_4038_MONOMER.
- diphosphate(3-) + AMP + 3-[(3aS,4S,7aS)-7a-methyl-1,5-dioxo-octahydro-1H-inden-4-yl]propanoyl-CoA ⇌ CoA + ATP + 9,17-dioxo-1,2,3,4,10,19-hexanorandrostan-5-oate in the intracellular. MNXR22341_i (EC 6.2.1.3), encoded by MetaCyc_GHJU_4038_MONOMER.
- diphosphate(3-) + AMP + a 3-methyl-branched 2,3,4-saturated fatty acyl-CoA ⇌ CoA + ATP + a 3-methyl-branched 2,3,4-saturated fatty acid in the intracellular. MNXR64141_i (EC 6.2.1.-), encoded by MetaCyc_GHJU_4038_MONOMER.
- diphosphate(3-) + AMP + linoleoyl-CoA(4-) ⇌ CoA + linoleate + ATP in the intracellular. MNXR2015_i (EC 6.2.1.3), encoded by MetaCyc_GHJU_4038_MONOMER.
- a 2-methyl branched 2,3,4-saturated fatty acid: + CoA + ATP ⇌ a 2-methyl branched 2,3,4-saturated fatty acyl-CoA: + diphosphate(3-) + AMP in the intracellular. RXN66-483, encoded by MetaCyc_GHJU_4038_MONOMER.
- a biotinylated [BCCP monomer] + diphosphate(3-) + AMP ⇌ a [biotin-carboxyl-carrier protein monomer] + ATP + biotin in the intracellular. MNXR20176_i (EC 6.3.4.15), encoded by MetaCyc_GHJU_3823_MONOMER.
- H(+) + biotin + 2 5'-deoxyadenosine + 2 L-methionine zwitterion + an unsulfurated sulfur acceptor ⇌ dethiobiotin(1-) + 2 S-adenosyl-L-methionine + S-sulfanyl-[acceptor] in the intracellular. MNXR49040_i (EC 2.8.1.6), encoded by MetaCyc_GHJU_2485_MONOMER.
- H(+) + L-cysteine zwitterion + a sulfur acceptor ⇌ L-alanine zwitterion + S-sulfanyl-[acceptor] in the intracellular. MNXR62633_i (EC 2.8.1.7), encoded by MetaCyc_GHJU_515_MONOMER or MetaCyc_GHJU_2798_MONOMER or MetaCyc_GHJU_3269_MONOMER.
- L-cysteine zwitterion + a [ThiI sulfur-carrier protein]-L-cysteine ⇌ a [ThiI sulfur-carrier protein]-S-sulfanylcysteine + L-alanine zwitterion in the intracellular. MNXR49832_i (EC 2.8.1.7), encoded by MetaCyc_GHJU_515_MONOMER or MetaCyc_GHJU_2798_MONOMER or MetaCyc_GHJU_3269_MONOMER.
- a ThiI sulfur-carrier protein + AMP + a thiocarboxy-adenylated-[ThiS-Protein] ⇌ a [ThiI sulfur-carrier protein]-S-sulfanylcysteine + a carboxy-adenylated-[ThiS sulfur-carrier protein] in the intracellular. MNXR24016_i, no gene assigned.
- H2O + 3-sulfino-L-alanine ⇌ L-alanine zwitterion + HSO(3)(-) in the intracellular. MNXR24150_i (EC 4.4.1.-), encoded by MetaCyc_GHJU_3055_MONOMER.
- H(+) + S-adenosyl-L-homocysteine + a protein L-β-isoaspartate α-methyl ester ⇌ S-adenosyl-L-methionine + a [protein]-L-β-isoaspartate in the intracellular. MNXR19361_i (EC 2.1.1.77), encoded by MetaCyc_GHJU_883_MONOMER.
- S-adenosyl-L-homocysteine + a methylated methyl acceptor ⇌ S-adenosyl-L-methionine + a demethylated methyl acceptor in the intracellular. MNXR49698_i (EC 2.1.1.-), no gene assigned.
- 5'-deoxy-5'-fluoroadenosine + L-methionine zwitterion ⇌ S-adenosyl-L-methionine + fluoride in the intracellular. S-adenosyl-L-methionine:fluoride adenosyltransferase (EC 2.5.1.63), no gene assigned.
- H(+) + S-adenosyl-L-homocysteine + N1-methylguanine9 in tRNA ⇌ guanine9 in tRNA + S-adenosyl-L-methionine in the intracellular. MNXR57541_i (EC 2.1.1.221), encoded by MetaCyc_GHJU_2917_MONOMER.
- H(+) + S-adenosyl-L-homocysteine + N1-methylguanine37 in tRNA ⇌ guanine37 in tRNA + S-adenosyl-L-methionine in the intracellular. MNXR57540_i (EC 2.1.1.228), encoded by MetaCyc_GHJU_2917_MONOMER.
- diphosphate(3-) + RNA ⇌ RNA + ribonucleoside triphosphate in the intracellular. MNXR14612_i (EC 2.7.7.48, 2.7.7.6), encoded by MetaCyc_GHJU_433_MONOMER or MetaCyc_GHJU_3809_MONOMER or MetaCyc_GHJU_3810_MONOMER.
- RNA + ribonucleoside diphosphate ⇌ RNA + phosphate in the intracellular. MNXR17217_i (EC 2.7.7.56, 2.7.7.8), encoded by MetaCyc_GHJU_153_MONOMER or MetaCyc_GHJU_3410_MONOMER.
- RNA + H2O ⇌ a 3' phosphooligonucleotide + nucleoside 3'-phosphate in the intracellular. MNXR61660_i (EC 3.1.27.1, 3.1.27.5), encoded by MetaCyc_GHJU_1727_MONOMER or MetaCyc_GHJU_3748_MONOMER or MetaCyc_GHJU_3980_MONOMER or MetaCyc_GHJU_2234_MONOMER.
- H2O + a nucleoside 2',3'-cyclic phosphate ⇌ H(+) + nucleoside 3'-phosphate in the intracellular. Nucleoside-2',3'-cyclic-phosphate 3'-nucleotidohydrolase (EC 3.1.4.16), encoded by MetaCyc_GHJU_829_MONOMER.
- thioredoxin + ribonucleoside triphosphate ⇌ thioredoxin disulfide + H2O + 2'-deoxyribonucleoside triphosphate in the intracellular. 2'-Deoxyribonucleoside triphosphate:oxydized-thioredoxin 2'-oxidoreductase (EC 1.17.4.2), encoded by MetaCyc_GHJU_3654_MONOMER.
- thioredoxin + ribonucleoside diphosphate ⇌ thioredoxin disulfide + H2O + 2'-deoxyribonucleoside diphosphate in the intracellular. 2'-Deoxyribonucleoside diphosphate:oxidized-thioredoxin 2'-oxidoreductase (EC 1.17.4.1), encoded by MetaCyc_GHJU_1060_MONOMER or MetaCyc_GHJU_1061_MONOMER.
- thioredoxin + a protein-L-methionine-(S)-S-oxide ⇌ thioredoxin disulfide + H2O + L-methionine zwitterion in the intracellular. MNXR63596_i (EC 1.8.4.11), encoded by MetaCyc_GHJU_834_MONOMER.
- H2O + a protein with N-terminal methionine ⇌ L-methionine zwitterion + a peptide in the intracellular. MNXR61744_i (EC 3.4.11.18), encoded by MetaCyc_GHJU_3041_MONOMER.
- oligopeptide ⇌ a peptide in the intracellular. MNXR61783_i (EC 3.4.21.83, 3.4.24.16, 3.4.24.70), encoded by MetaCyc_GHJU_1966_MONOMER or MetaCyc_GHJU_3746_MONOMER or MetaCyc_GHJU_2170_MONOMER or MetaCyc_GHJU_10_MONOMER.
- protein polypeptide chain ⇌ a peptide in the intracellular. MNXR61742_i (EC 3.4.11.15, 3.4.11.20, 3.4.11.21, 3.4.11.3, 3.4.11.6, 3.4.18.1, 3.4.21.-, 3.4.21.1, 3.4.21.10, 3.4.21.100, 3.4.21.102, 3.4.21.103, 3.4.21.106, 3.4.21.107, 3.4.21.108, 3.4.21.109, 3.4.21.112, 3.4.21.117, 3.4.21.118, 3.4.21.12, 3.4.21.19, 3.4.21.2, 3.4.21.20, 3.4.21.25, 3.4.21.26, 3.4.21.3, 3.4.21.34, 3.4.21.35, 3.4.21.36, 3.4.21.37, 3.4.21.39, 3.4.21.4, 3.4.21.48, 3.4.21.49, 3.4.21.50, 3.4.21.53, 3.4.21.57, 3.4.21.59, 3.4.21.61, 3.4.21.62, 3.4.21.63, 3.4.21.64, 3.4.21.65, 3.4.21.66, 3.4.21.67, 3.4.21.70, 3.4.21.71, 3.4.21.76, 3.4.21.78, 3.4.21.79, 3.4.21.80, 3.4.21.81, 3.4.21.82, 3.4.21.90, 3.4.21.91, 3.4.21.92, 3.4.21.93, 3.4.21.94, 3.4.21.96, 3.4.21.97, 3.4.21.99, 3.4.22.1, 3.4.22.10, 3.4.22.15, 3.4.22.16, 3.4.22.2, 3.4.22.25, 3.4.22.27, 3.4.22.3, 3.4.22.30, 3.4.22.31, 3.4.22.32, 3.4.22.33, 3.4.22.34, 3.4.22.35, 3.4.22.37, 3.4.22.38, 3.4.22.39, 3.4.22.41, 3.4.22.42, 3.4.22.43, 3.4.22.44, 3.4.22.46, 3.4.22.47, 3.4.22.48, 3.4.22.50, 3.4.22.51, 3.4.22.52, 3.4.22.6, 3.4.22.67, 3.4.22.7, 3.4.22.8, 3.4.23.1, 3.4.23.12, 3.4.23.16, 3.4.23.18, 3.4.23.19, 3.4.23.2, 3.4.23.20, 3.4.23.21, 3.4.23.22, 3.4.23.23, 3.4.23.24, 3.4.23.25, 3.4.23.26, 3.4.23.28, 3.4.23.29, 3.4.23.3, 3.4.23.30, 3.4.23.31, 3.4.23.32, 3.4.23.34, 3.4.23.40, 3.4.23.41, 3.4.23.42, 3.4.23.44, 3.4.23.47, 3.4.23.49, 3.4.23.5, 3.4.24.1, 3.4.24.11, 3.4.24.12, 3.4.24.15, 3.4.24.17, 3.4.24.18, 3.4.24.20, 3.4.24.21, 3.4.24.22, 3.4.24.23, 3.4.24.24, 3.4.24.25, 3.4.24.26, 3.4.24.27, 3.4.24.28, 3.4.24.29, 3.4.24.30, 3.4.24.31, 3.4.24.33, 3.4.24.34, 3.4.24.35, 3.4.24.36, 3.4.24.37, 3.4.24.38, 3.4.24.39, 3.4.24.40, 3.4.24.41, 3.4.24.42, 3.4.24.43, 3.4.24.44, 3.4.24.45, 3.4.24.46, 3.4.24.47, 3.4.24.48, 3.4.24.49, 3.4.24.50, 3.4.24.51, 3.4.24.52, 3.4.24.53, 3.4.24.54, 3.4.24.6, 3.4.24.60, 3.4.24.61, 3.4.24.62, 3.4.24.63, 3.4.24.65, 3.4.24.66, 3.4.24.67, 3.4.24.69, 3.4.24.72, 3.4.24.73, 3.4.24.74, 3.4.24.78, 3.4.24.81, 3.4.24.83, 3.4.24.85, 3.4.25.1, 5.3.4.1), encoded by MetaCyc_GHJU_2115_MONOMER or MetaCyc_GHJU_4063_MONOMER or MetaCyc_GHJU_2858_MONOMER or MetaCyc_GHJU_3717_MONOMER or MetaCyc_GHJU_3718_MONOMER or MetaCyc_GHJU_1966_MONOMER or MetaCyc_GHJU_2745_MONOMER or MetaCyc_GHJU_3746_MONOMER or MetaCyc_GHJU_2935_MONOMER or MetaCyc_GHJU_2933_MONOMER.
- H2O + a peptide ⇌ an L-amino acid + a peptide in the intracellular. MNXR61739_i (EC 3.4.11.1, 3.4.11.14, 3.4.11.16, 3.4.11.9, 3.4.16.5, 3.4.17.1, 3.4.17.18, 3.4.17.19), encoded by MetaCyc_GHJU_3631_MONOMER or MetaCyc_GHJU_3548_MONOMER.
- dipeptide ⇌ 2 an L-amino acid in the intracellular. MNXR61750_i (EC 3.4.13.19), encoded by MetaCyc_GHJU_134_MONOMER.
- L-proline + an L-amino acid ⇌ a dipeptide with proline at carboxy terminal + H2O in the intracellular. MNXR36926_i (EC 3.4.13.9), encoded by MetaCyc_GHJU_3833_MONOMER.
- H2O + protein polypeptide chain ⇌ an L-amino acid + a peptide in the intracellular. MNXR61741_i (EC 3.4.11.-, 3.4.11.13, 3.4.11.22, 3.4.11.23), encoded by MetaCyc_GHJU_2791_MONOMER.
- 5-L-glutamyl amino acid + a peptide ⇌ a (5-L-glutamyl)-L-peptide + an L-amino acid in the intracellular. MNXR61958_i (EC 2.3.2.2), encoded by MetaCyc_GHJU_923_MONOMER or MetaCyc_GHJU_2526_MONOMER or MetaCyc_GHJU_2669_MONOMER.
- H2O + tripeptide ⇌ an L-amino acid + dipeptide in the intracellular. MNXR61746_i (EC 3.4.11.4), encoded by MetaCyc_GHJU_2110_MONOMER or MetaCyc_GHJU_2455_MONOMER.
- a cleaved type IV prepillin + a peptide ⇌ a type IV prepillin in the intracellular. MNXR61801_i (EC 3.4.23.43), encoded by MetaCyc_GHJU_1515_MONOMER.
- H2O + a O-sialoglycoprotein ⇌ a peptide in the intracellular. MNXR61809_i (EC 3.4.24.57), encoded by MetaCyc_GHJU_3437_MONOMER.
- H2O + protein polypeptide chain ⇌ a peptide in the intracellular. MNXR61807_i (EC 3.4.24.-, 3.4.24.55, 3.4.24.76, 3.4.24.77), encoded by MetaCyc_GHJU_1966_MONOMER or MetaCyc_GHJU_3746_MONOMER or MetaCyc_GHJU_3069_MONOMER.
- H2O + peptidoglycan ⇌ N-acetylmuramate + a peptide in the intracellular. MNXR61806_i (EC 3.4.24.32, 3.5.1.28), encoded by MetaCyc_GHJU_3300_MONOMER or MetaCyc_GHJU_2316_MONOMER or MetaCyc_GHJU_3065_MONOMER.
- H2O + a peptide with a leader sequence ⇌ a leader sequence + a peptide in the intracellular. MNXR61786_i (EC 3.4.21.89), encoded by MetaCyc_GHJU_2833_MONOMER.
- H(+) + ATP + ribonucleoside diphosphate ⇌ ribonucleoside triphosphate + ADP in the intracellular. ATP:nucleoside-diphosphate phosphotransferase (EC 2.7.4.6), encoded by MetaCyc_GHJU_2788_MONOMER.
- H2O + dATP ⇌ H(+) + diphosphate(3-) + dAMP in the intracellular. MNXR3900_i (EC 3.6.1.-), encoded by MetaCyc_GHJU_2200_MONOMER.
- 2 diphosphate(3-) + c-di-GMP(2-) ⇌ 2 GTP in the intracellular. GTP:GTP guanylyltransferase (EC 2.7.7.65), encoded by MetaCyc_GHJU_590_MONOMER or MetaCyc_GHJU_739_MONOMER or MetaCyc_GHJU_951_MONOMER or MetaCyc_GHJU_1235_MONOMER or MetaCyc_GHJU_1251_MONOMER or MetaCyc_GHJU_1254_MONOMER or MetaCyc_GHJU_1258_MONOMER or MetaCyc_GHJU_1369_MONOMER or MetaCyc_GHJU_2996_MONOMER or MetaCyc_GHJU_3769_MONOMER.
- diphosphate(3-) + AMP + OPC8-CoA ⇌ CoA + ATP + 3-oxo-2-(cis-2'-pentenyl)-cyclopentane-1-octanoate in the intracellular. MNXR37323_i (EC 6.2.1.-), no gene assigned.
- diphosphate(3-) + AMP + a tRNA 2-thiouridine34 + a [TusE sulfur carrier protein]-L-cysteine ⇌ a tRNA uridine34 + a [TusE sulfur carrier protein]-S-sulfanylcysteine + ATP in the intracellular. MNXR24126_i, encoded by MetaCyc_GHJU_2104_MONOMER.
- ATP + messenger RNA ⇌ diphosphate(3-) + messenger RNA in the intracellular. MNXR62071_i (EC 2.7.7.19), encoded by MetaCyc_GHJU_843_MONOMER or MetaCyc_GHJU_2874_MONOMER.
- ATP + a glutamine synthase ⇌ diphosphate(3-) + adenylyl-glutamine synthase in the intracellular. MNXR20434_i (EC 2.7.7.42), encoded by MetaCyc_GHJU_846_MONOMER.
- a carboxy-adenylated small subunit of molybdopterin synthase + diphosphate(3-) ⇌ a small subunit of molybdopterin synthase + ATP in the intracellular. MNXR21418_i (EC 2.7.7.80), no gene assigned.
- H(+) + ATP + molybdopterin(3-) ⇌ diphosphate(3-) + adenylyl-molybdopterin in the intracellular. MNXR63502_i (EC 2.7.7.75), no gene assigned.
- H(+) + molybdic acid + adenylyl-molybdopterin ⇌ 3 H(+) + AMP + H2O + MoO2-molybdopterin cofactor in the intracellular. adenylyl-molybdopterin:molybdate molybdate transferase (AMP-forming) (EC 2.10.1.1), encoded by MetaCyc_GHJU_2495_MONOMER.
- H(+) + 2 phosphate ⇌ diphosphate(3-) + H2O in the intracellular. diphosphate phosphohydrolase (EC 3.6.1.1), encoded by MetaCyc_GHJU_838_MONOMER.
- 3 H(+) + 6 diphosphate(3-) + 6 AMP + enterobactin ⇌ 6 ATP + 3 2,3-dihydroxybenzoate + 3 L-serine in the intracellular. 2,3-dihydroxybenzoate:L-serine ligase (EC 6.3.2.14), encoded by MetaCyc_GHJU_1524_MONOMER or MetaCyc_GHJU_3118_MONOMER or MetaCyc_GHJU_3136_MONOMER.
- H(+) + a 1,2-diacylglycerol-3-phosphate + CTP(3-) ⇌ diphosphate(3-) + a CDP-2,3,4-saturated-diacylglycerol in the intracellular. MNXR63932_i (EC 2.7.7.41), encoded by MetaCyc_GHJU_3033_MONOMER.
- 2 H(+) + diphosphate(3-) + AMP + a [tRNAIle2]-2-lysidine34 ⇌ a [tRNAIle2]-cytidine34 + ATP + L-lysinium(1+) in the intracellular. MNXR63196_i (EC 6.3.4.19), encoded by MetaCyc_GHJU_3021_MONOMER.
- Dimethylallyl diphosphate + polynucleotide ⇌ diphosphate(3-) + a tRNA containing N6-dimethylallyladenosine in the intracellular. MNXR63935_i (EC 2.5.1.75), encoded by MetaCyc_GHJU_547_MONOMER.
- AMP + a [lipoyl-carrier protein] N6-lipoyl-L-lysine ⇌ lipoyl-AMP(1-) + lipoylprotein in the intracellular. MNXR63595_i (EC 2.7.7.63), encoded by MetaCyc_GHJU_1667_MONOMER.
- H2O + a [lipoyl-carrier protein] N6-lipoyl-L-lysine ⇌ lipoate + lipoylprotein in the intracellular. MNXR62751_i (EC 3.5.1.-), no gene assigned.
- H(+) + NADH(2-) + a trans hex-2-enoyl-[acp] ⇌ a hexanoyl-[acp] + NAD(+) in the intracellular. MNXR23949_i (EC 1.3.1.9), no gene assigned.
- H2O + fluoroacetaldehyde + NAD(+) ⇌ 2 H(+) + NADH(2-) + fluoroacetate in the intracellular. fluoroacetaldehyde:NAD+ oxidoreductase (EC 1.2.1.69), no gene assigned.
- 7 H(+) + nitrite + 6 a reduced cytochrome c552 ⇌ 6 an oxidized cytochrome c552 + NH4(+) + 2 H2O in the intracellular. MNXR24220_i (EC 1.7.2.2), no gene assigned.
- H(+) + pyruvate + isothiocyanic acid ⇌ H(+) + 3-mercaptopyruvate + hydrogen cyanide in the intracellular. 3-mercaptopyruvate:cyanide sulfurtransferase (EC 2.8.1.2), encoded by MetaCyc_GHJU_2789_MONOMER.
- pyruvate + hydroxylamine ⇌ H2O + pyruvate oxime in the intracellular. MNXR22557_i, no gene assigned.
- H(+) + 2-iminoacetate + hydrogen peroxide ⇌ glycine + dioxygen in the intracellular. MNXR22261_i (EC 1.4.3.19), no gene assigned.
- H2O + 4-hydroxy-2-nonenal-[Cys-Gly] conjugate ⇌ glycine + 4-hydroxy-2-nonenal-[L-Cys] conjugate in the intracellular. MNXR63160_i (EC 3.4.11.2), encoded by MetaCyc_GHJU_1678_MONOMER.
- S-alkyl-L-cysteine + glycine ⇌ a [Cys-Gly]-S-conjugate + H2O in the intracellular. MNXR36124_i (EC 3.4.11.2), encoded by MetaCyc_GHJU_1678_MONOMER.
- 8 H(+) + 2 H2O + 2 L-glutamine residue ⇌ 8 H(+) + 2 an ubiquinol + dioxygen in the intracellular. MNXR63907_i (EC 1.10.3.10), encoded by MetaCyc_GHJU_2941_MONOMER or MetaCyc_GHJU_2943_MONOMER or MetaCyc_GHJU_2944_MONOMER.
- (S)-dihydroorotate + L-glutamine residue ⇌ an ubiquinol + orotate in the intracellular. MNXR63948_i (EC 1.3.5.2, 1.3.99.11), encoded by MetaCyc_GHJU_1684_MONOMER.
- H(+) + isobutyryl-CoA + FAD ⇌ H(+) + FADH2 + methylacrylyl-CoA in the intracellular. MNXR62024_i (EC 1.3.8.-), encoded by MetaCyc_GHJU_1433_MONOMER.
- H2O + methylacrylyl-CoA ⇌ 3-hydroxy-2-methylpropanoyl-CoA(4-) in the intracellular. MNXR62029_i (EC 4.2.1.17), encoded by MetaCyc_GHJU_1401_MONOMER.
- H(+) + CoA + 3-hydroxy-2-isobutyrate ⇌ 3-hydroxy-2-methylpropanoyl-CoA(4-) + H2O in the intracellular. 3-Hydroxy-2-methylpropanoyl-CoA hydrolase (EC 3.1.2.4), no gene assigned.
- nitrite + ferricytochrome ⇌ nitrate + ferrocytochrome in the intracellular. MNXR62049_i (EC 1.9.6.1), encoded by MetaCyc_GHJU_1812_MONOMER.
- uracil + an AP(apurinic or apyrimidinic) site created by glycosylic bond cleavage ⇌ a DNA with uracil in the intracellular. MNXR24137_i (EC 3.2.2.27), encoded by MetaCyc_GHJU_2843_MONOMER.
- a purine 2'-deoxyribonucleoside: + phosphate ⇌ purine nucleobase + 2-deoxy-alpha-D-ribose 1-phosphate(2-) in the intracellular. RXN-14029, encoded by MetaCyc_GHJU_3398_MONOMER.
- purine ribonucleoside + phosphate ⇌ alpha-D-ribose 1-phosphate(2-) + purine nucleobase in the intracellular. MNXR37237_i (EC 2.4.2.1), encoded by MetaCyc_GHJU_3398_MONOMER.
- H2O + S-(2-hydroxyacyl)glutathione ⇌ glutathione + 2-hydroxy carboxylate in the intracellular. S-(2-Hydroxyacyl)glutathione hydrolase (EC 3.1.2.6), encoded by MetaCyc_GHJU_2895_MONOMER.
- hypoglycin A + glutathione ⇌ hypoglycin B + L-cysteinylglycine in the intracellular. MNXR23659_i (EC 2.3.2.2), encoded by MetaCyc_GHJU_923_MONOMER or MetaCyc_GHJU_2526_MONOMER or MetaCyc_GHJU_2669_MONOMER.
- 2 H2O + CTP(3-) ⇌ H(+) + 2 H(+) + CMP + 2 phosphate in the intracellular. MNXR9881_i (EC 3.6.1.5), no gene assigned.
- UMP(2-) + H2O ⇌ uridine + phosphate in the intracellular. RXN-14025, encoded by MetaCyc_GHJU_1051_MONOMER or MetaCyc_GHJU_1536_MONOMER.
- UDP-N-acetylmuramoyl-L-alanyl-gamma-D-glutamyl-L-lysyl-D-alanyl-D-alanine(3-) + ditrans,octacis-undecaprenyl phosphate ⇌ undecaprenyldiphosphonato-N-acetylmuramoyl-L-alanyl-D-gamma-glutamyl-L-lysyl-D-alanyl-D-alanine + UMP(2-) in the intracellular. MNXR36198_i (EC 2.7.8.13), encoded by MetaCyc_GHJU_658_MONOMER.
- H2O + cis-aconitate(3-) ⇌ D-threo-isocitrate(3-) in the intracellular. MNXR444_i (EC 4.2.1.3), no gene assigned.
- citrate ⇌ D-threo-isocitrate(3-) in the intracellular. RXN-14047, encoded by MetaCyc_GHJU_695_MONOMER or MetaCyc_GHJU_1737_MONOMER.
- keto-D-fructuronate ⇌ D-glucuronate in the intracellular. MNXR61965_i (EC 5.3.1.12), encoded by MetaCyc_GHJU_3456_MONOMER.
- a DNA containing 6-O-methylguanine + peptidyl-cysteine ⇌ DNA (without 6-O-methylguanine) + a protein-S-methyl-L-cysteine in the intracellular. MNXR61487_i (EC 2.1.1.63), encoded by MetaCyc_GHJU_1905_MONOMER.